ARG transport in Acinetobacter baumannii strain 470.2908
Subsystem of iCN718 strain model 470.2908, a genome-scale metabolic model of Acinetobacter baumannii strain 470.2908. It holds 3 reactions and 1 gene.

- L-Arginine [extracellular space] + H+ [extracellular space] => L-Arginine [cytosol] + H+ [cytosol]. L arganine reversible transport via proton symport, no gene assigned.
- L-Arginine [extracellular space] + ATP C10H12N5O13P3 [cytosol] + H2O [cytosol] => ADP C10H12N5O10P2 [cytosol] + L-Arginine [cytosol] + H+ [cytosol] + Phosphate [cytosol]. L-arginine transport via ABC system (EC 3.6.3.21), no gene assigned.
- L-Arginine [extracellular space] + Ornithine [cytosol] => L-Arginine [cytosol] + Ornithine [extracellular space]. Arginine/ornithine antiporter, encoded by ABAYE2872.